A KEGG organism pathway
Organism: Escherichia coli O78:H11:K80 H10407 (ETEC) (Prokaryotes > Bacteria > Enterobacteria > Escherichia)
Projected from a reference pathway through KEGG orthologs, so not all of it need apply to this organism.

[Genes]
- ETEC_1137: flagellar basal body P-ring formation protein FlgA [K02386]
- ETEC_1138: flagellar basal-body rod protein FlgB [K02387]
- ETEC_1139: flagellar basal-body rod protein FlgC [K02388]
- ETEC_1140: flagellar basal-body rod modification protein FlgD [K02389]
- ETEC_1141: flagellar hook protein FlgE [K02390]
- ETEC_1142: flagellar basal-body rod protein FlgF [K02391]
- ETEC_1143: flagellar basal-body rod protein FlgG [K02392]
- ETEC_1144: flagellar L-ring protein FlgH [K02393]
- ETEC_1145: flagellar P-ring protein FlgI [K02394]
- ETEC_1146: peptidoglycan hydrolase FlgJ [K02395]
- ETEC_1147: flagellar hook-associated protein 1 [K02396]
- ETEC_1148: flagellar hook-associated protein 3 FlgL [K02397]
- ETEC_1136: negative regulator of flagellin synthesis FlgM [K02398]
- ETEC_1135: flagellar biosynthesis protein FlgN [K02399]
- ETEC_1912: flagellar biosynthesis protein FlhA [K02400]
- ETEC_1913: flagellar biosynthesis protein FlhB [K02401]
- ETEC_1924: flagellar transcriptional activator [K02402]
- ETEC_1925: Transcriptional activator FlhD [K02403]
- ETEC_2031: RNA polymerase sigma factor FliA [K02405]
- ETEC_2032: flagellin [K02406]
- ETEC_2033: flagellar hook-associated protein 2 [K02407]
- ETEC_2040: flagellar hook-basal body complex protein FliE [K02408]
- ETEC_2041: flagellar M-ring protein FliF [K02409]
- ETEC_2042: flagellar motor switch protein FliG [K02410]
- ETEC_2043: flagellar assembly protein FliH [K02411]
- ETEC_2044: flagellum-specific ATP synthase [K02412; EC 7.4.2.8]
- ETEC_2045: flagellar protein FliJ [K02413]
- ETEC_2046: flagellar hook-length control protein FliK [K02414]
- ETEC_2047: flagellar protein FliL [K02415]
- ETEC_2048: flagellar motor switch protein FliM [K02416]
- ETEC_2049: flagellar motor switch protein FliN [K02417]
- ETEC_2050: flagellar protein FliO/FliZ [K02418]
- ETEC_2051: flagellar biosynthesis protein FliP [K02419]
- ETEC_2052: flagellar biosynthesis protein FliQ [K02420]
- ETEC_2053: flagellar biosynthesis protein FliR [K02421]
- ETEC_2034: flagellar protein FliT [K02423]
- ETEC_2028: cystine ABC transporter, substrate-binding protein (sulfate starvation-induced protein 7) [K02424]
- ETEC_1923: chemotaxis protein MotA (motility protein A) [K02556]
- ETEC_0254: lateral flagellar motor protein B (MotB-like) [K02557]
- ETEC_1922: chemotaxis protein MotB (motility protein B) [K02557]
- ETEC_3467: RNA polymerase sigma-54 factor [K03092]
- ETEC_1911: flagellar protein FlhE [K03516]

Name of this pathway: Flagellar assembly - Escherichia coli O78:H11:K80 H10407 (ETEC)
KEGG pathway elh02040
Class: Cellular Processes > Cell motility
